One subsystem of output (mishakula-group/BioEMMA_article), a genome-scale metabolic model of an organism or community that the file does not name: 4 reactions and 5 genes.

- D-Arabinose5-phosphate ⇌ D-Ribulose5-phosphate in the cytosol. D-arabinose-5-phosphate aldose-ketose-isomerase (EC 5.3.1.13), encoded by GJPNBCKF_00758 or GJPNBCKF_02004.
- H2O + Phosphoenolpyruvate + D-Arabinose5-phosphate → Phosphate + 3-Deoxy-D-manno-octulosonate8-phosphate in the cytosol. phosphoenolpyruvate:D-arabinose-5-phosphate C-(1-carboxyvinyl)transferase (phosphate-hydrolysing, 2-carboxy-2-oxoethyl-forming) (EC 2.5.1.55, 4.1.2.16), encoded by GJPNBCKF_01491.
- H2O + 3-Deoxy-D-manno-octulosonate8-phosphate → Phosphate + KDO in the cytosol. 3-Deoxy-D-manno-octulosonate-8-phosphate 8-phosphohydrolase (EC 3.1.3.45), encoded by GJPNBCKF_02005.
- CTP + KDO → PPi + H+ + CMP-KDO in the cytosol. CTP:3-deoxy-D-manno-octulosonate cytidylyltransferase (EC 2.7.7.38), encoded by GJPNBCKF_00485.

Subsystem: CMP-3-deoxy-D-manno-octulosonate biosynthesis